Ascorbate and aldarate metabolism in Escherichia coli ARS4 2123
Subsystem of AGORA2 Escherichia coli ARS4 2123, a genome-scale metabolic model of Escherichia coli ARS4 2123, version 2.01. It holds 8 reactions and 13 genes.

- 2-Dehydro-3-deoxy-L-pentonate → 2,5-Dioxopentanoate + H2O in the cytosol. 2-Dehydro-3-deoxy-L-arabinonate hydro-lyase (EC 4.2.1.43), encoded by WP_000048190.1 or ECARS42123_RS12245 or WP_000169624.1 or ECARS42123_RS12165.
- L-ascorbate-6-phosphate + H2O → 3-keto-L-gulonate-6-phosphate + H+ in the cytosol. L-ascorbate 6-phosphate lactonase (EC 3.1.1.-), encoded by ECARS42123_RS01550.
- D-Galactarate → 5-Dehydro-4-deoxy-D-glucarate + H2O in the cytosol. galactarate dehydratase (EC 4.2.1.42), encoded by ECARS42123_RS06705 or (WP_001226572.1 or ECARS42123_RS03585).
- 5-Dehydro-4-deoxy-D-glucarate → 2-Hydroxy-3-oxopropanoate + Pyruvate in the cytosol. 5-dehydro-4-deoxyglucarate aldolase (EC 4.1.2.20), encoded by ECARS42123_RS06715.
- 2-Hydroxy-3-oxopropanoate + Pyruvate ⇌ 2-Dehydro-3-deoxy-D-glucarate in the cytosol. 2-dehydro-3-deoxyglucarate aldolase (EC 4.1.2.20), encoded by ECARS42123_RS06715.
- D-glucarate(2-) → 5-Dehydro-4-deoxy-D-glucarate + H2O in the cytosol. glucarate dehydratase (EC 4.2.1.40), encoded by WP_000098231.1 or ECARS42123_RS08440.
- D-glucarate(2-) → 2-Dehydro-3-deoxy-D-glucarate + H2O in the cytosol. D-glucarate hydro-lyase (EC 4.2.1.40), encoded by ECARS42123_RS08440 or WP_000098231.1.
- L-gulono-1,4-lactone + H2O ⇌ L-gulonate + H+ in the cytosol. L-Gulono-1,4-lactone lactonohydrolase, encoded by WP_000635529.1 or WP_000152945.1.